Parabacteroides merdae ATCC 43184 (medlocklab/iterative_pfba): D-Glutamine and D-glutamate metabolism
Organism: Parabacteroides merdae ATCC 43184
4 reactions and 3 genes.
The model file names no subsystems; reactions are grouped by the subsystem or pathway that their identifiers have in BiGG, VMH, KEGG or MetaCyc, so a group may be only a fragment of its pathway.

reaction | equation | compartment | EC | gene rule | PMID
rxn00193_c: glutamate racemase | L-Glutamate <=> D-Glutamate | cytosol | 5.1.1.3 | 411477_._4_._peg_._1626 or 411477_._4_._peg_._2198 | -
rxn01157_c: D-glutamate hydro-lyase (cyclizing; 5-oxo-D-proline-forming) | D-Glutamate <=> H2O + 5-Oxo-D-proline | cytosol | 4.2.1.48 | 411477_._4_._peg_._2219 | -
rxn02008_c: UDP-N-acetylmuramoyl-L-alanine:D-glutamate ligase(ADP-forming) | ATP + D-Glutamate + UDP-N-acetylmuramoyl-L-alanine => H+ + ADP + UDP-N-acetylmuramoyl-L-alanyl-D-glutamate + Phosphate | cytosol | 6.3.2.9 | - | -
rxn02286_c: UDP-N-acetylmuramate:L-alanine ligase (ADP-forming) | L-Alanine + UDP-MurNAc + ATP => Phosphate + ADP + H+ + UDP-N-acetylmuramoyl-L-alanine | cytosol | 6.3.2.8 | - | -

Genes: 411477_._4_._peg_._2219, 411477_._4_._peg_._1626, 411477_._4_._peg_._2198